AGORA2 Campylobacter jejuni subsp jejuni NW: Glutathione metabolism
Organism: Campylobacter jejuni subsp jejuni NW
5 reactions and 4 genes.

- L-cysteinylglycine + H2O => L-cysteine + Glycine in the cytosol. Alanyl Aminopeptidase (Cys-Gly) (EC 3.4.11.1, 3.4.11.2, 3.4.11.23, 3.4.13.-, 3.4.13.18), encoded by KW1_RS04370 or KW1_RS05410 or KW1_RS05670.
- ATP + L-cysteine + L-glutamate => ADP + gamma-L-Glutamyl-L-cysteine + H+ + phosphate in the cytosol. Gamma-Glutamylcysteine Synthetase (EC 6.3.2.2), no gene assigned.
- ATP + gamma-L-Glutamyl-L-cysteine + Glycine => ADP + Reduced glutathione + H+ + phosphate in the cytosol. Glutathione Synthetase (EC 6.3.2.3), no gene assigned.
- L-cysteinylglycine + L-glutamate => Reduced glutathione + H2O in the cytosol. Gamma-glutamyltransferase (EC 2.3.2.2), no gene assigned.
- N1,N8-Bis(glutathionyl)spermidine + Hydroperoxide <=> H2O + ROH + Trypanothione disulfide in the cytosol. trypanothione:hydroperoxide oxidoreductase, encoded by WP_002851665.1.

Genes: KW1_RS04370, KW1_RS05410, KW1_RS05670, WP_002851665.1